1010840.4 (emmamglass/PATHGENN): Transport
Organism: Streptococcus pyogenes MGAS1882
24 reactions.
The model file names no subsystems; reactions are grouped by the subsystem or pathway that their identifiers have in BiGG, VMH, KEGG or MetaCyc, so a group may be only a fragment of its pathway.

reaction | equation | compartment | EC | gene rule | PMID
rxn08241_c: cobalt (Co+2) transport via diffusion (extracellular to periplasm) | Co2+ [extracellular] → Co2+ [cytosol] | several | - | - | -
rxn09118_c: L-phenylalanine transport via diffusion (extracellular to periplasm) | L-Phenylalanine [extracellular] → L-Phenylalanine [cytosol] | several | - | - | -
rxn08920_c: L-methionine transport via diffusion (extracellular to periplasm) | L-Methionine [extracellular] → L-Methionine [cytosol] | several | - | - | -
rxn08856_c: L-lysine transport via diffusion (extracellular to periplasm) | L-Lysine [extracellular] → L-Lysine [cytosol] | several | - | - | -
rxn08721_c: L-histidine transport via diffusion (extracellular to periplasm) | L-Histidine [extracellular] → L-Histidine [cytosol] | several | - | - | -
rxn05206_c: Potassium uptake | K+ [extracellular] → K+ [cytosol] | several | 1.A.1.-.- | - | -
rxn09865_c: aspartate-glutamate peroxisomal shuttle | L-Glutamate [extracellular] + L-Aspartate [extracellular] → L-Glutamate [cytosol] + L-Aspartate [cytosol] | several | - | - | -
rxn09339_c: L-tyrosine transport via diffusion (extracellular to periplasm) | L-Tyrosine [extracellular] → L-Tyrosine [cytosol] | several | - | - | -
rxn08617_c: glucose transport via diffusion (extracellular to periplasm) | D-Glucose [extracellular] → D-Glucose [cytosol] | several | - | - | -
rxn05245_c: Trans-Rxnbwi-115362.Ce.Maizeexp.Val_Val | L-Valine [extracellular] → L-Valine [cytosol] | several | - | - | -
rxn08284_c: L-cysteine transport via diffusion (extracellular to periplasm) | L-Cysteine [extracellular] → L-Cysteine [cytosol] | several | - | - | -
rxn09307_c: L-threonine transport via diffusion (extracellular to periplasm) | L-Threonine [extracellular] → L-Threonine [cytosol] | several | - | - | -
rxn08786_c: L-leucine transport via diffusion (extracellular to periplasm) | L-Leucine [extracellular] → L-Leucine [cytosol] | several | - | - | -
rxn08947_c: manganese transport in via permease (no H+) | Mn2+ [extracellular] → Mn2+ [cytosol] | several | - | - | -
rxn08234_c: chloride (Cl-1) transport via diffusion (extracellular to periplasm) | Cl- [extracellular] → Cl- [cytosol] | several | - | - | -
rxn09193_c: L-proline transport via diffusion (extracellular to periplasm) | L-Proline [extracellular] → L-Proline [cytosol] | several | - | - | -
rxn08186_c: calcium (Ca+2) transport via diffusion (extracellular to periplasm) | Ca2+ [extracellular] → Ca2+ [cytosol] | several | - | - | -
rxn05222_c: tryptophan uptake | L-Tryptophan [extracellular] → L-Tryptophan [cytosol] | several | - | - | -
rxn09248_c: L-serine transport via diffusion (extracellular to periplasm) | L-Serine [extracellular] → L-Serine [cytosol] | several | - | - | -
rxn05616_c: magnesium transport in/out via permease (no H+) | Mg [extracellular] → Mg [cytosol] | several | 1.A.35.-.- | - | -
rxn27379_c: sodium independent glutamine/arginine exchange | L-Arginine [extracellular] + L-Glutamine [extracellular] → L-Arginine [cytosol] + L-Glutamine [cytosol] | several | - | - | -
rxn08661_c: glycine transport in via sodium symport (periplasm) | Glycine [extracellular] + Na+ [extracellular] → Na+ [cytosol] + Glycine [cytosol] | several | - | - | -
rxn08747_c: L-isoleucine transport via diffusion (extracellular to periplasm) | L-Isoleucine [extracellular] → L-Isoleucine [cytosol] | several | - | - | -
rxn05220_c: Trans-Rxnbwi-115362.Ce.Maizeexp.Asn_Asn | L-Asparagine [extracellular] → L-Asparagine [cytosol] | several | - | - | -